One subsystem of SRR9206142.asm1 (Gibbons-Lab/2021_microbiome_course_data), a genome-scale metabolic model of an organism or community that the file does not name: 23 reactions and 23 genes.
The model file names no subsystems; reactions are grouped by the subsystem or pathway that their identifiers have in BiGG, VMH, KEGG or MetaCyc, so a group may be only a fragment of its pathway.

- L-Alanine + (S)-Methylmalonate semialdehyde ⇌ L-3-Amino-isobutanoate + Pyruvate in the cytosol. L 3 aminoisobutyrate transaminase, encoded by k141_1559_94.
- 2-Oxobutanoate + H+ + Pyruvate → (S)-2-Aceto-2-hydroxybutanoate + CO2 in the cytosol. 2-aceto-2-hydroxybutanoate synthase (EC 2.2.1.6), encoded by k141_1207_289 or k141_1726_12 or k141_889_79 or (k141_1207_289 and k141_1831_33) or (k141_1726_12 and k141_1831_33). Rhea 27654, 27655; KEGG R08648; MetaNetX MNXR95260.
- (S)-2-Aceto-2-hydroxybutanoate + H+ + Nicotinamide adenine dinucleotide phosphate - reduced ⇌ (R)-2,3-Dihydroxy-3-methylpentanoate + Nicotinamide adenine dinucleotide phosphate in the cytosol. Ketol-acid reductoisomerase (2-Acetolactate) (EC 1.1.1.86), encoded by k141_1726_9. Rhea 13493, 13494; MetaNetX MNXR100902.
- (R)-2,3-Dihydroxy-3-methylpentanoate → (S)-3-Methyl-2-oxopentanoate + H2O in the cytosol. Dihydroxy-acid dehydratase (2,3-dihydroxy-3-methylpentanoate) (EC 4.2.1.9), encoded by k141_1726_13. Rhea 27694, 27695; KEGG R05070; MetaNetX MNXR97359.
- 2-Oxoglutarate + L-Isoleucine ⇌ (S)-3-Methyl-2-oxopentanoate + L-Glutamate in the cytosol. Isoleucine transaminase (EC 2.6.1.42), encoded by k141_1002_24. Rhea 24801, 24802; KEGG R02199; MetaNetX MNXR96228.
- 2-Oxoglutarate + L-Leucine ⇌ 4-Methyl-2-oxopentanoate + L-Glutamate in the cytosol. Leucine transaminase (EC 2.6.1.42, 2.6.1.6, 2.6.1.67), encoded by k141_1002_24. Rhea 18321, 18322; KEGG R01090; MetaNetX MNXR96229.
- 4-Methyl-2-oxopentanoate + L-Glutamate → 2-Oxoglutarate + L-Leucine in the cytosol. Leucine transaminase (irreversible) (EC 2.6.1.42, 2.6.1.6, 2.6.1.67), encoded by k141_1002_59. Rhea 18321, 18322; KEGG R01090; MetaNetX MNXR96229.
- 2-Oxoglutarate + L-Valine ⇌ 3-Methyl-2-oxobutanoate + L-Glutamate in the cytosol. Valine transaminase (EC 2.6.1.42, 2.6.1.6), encoded by k141_1002_24 or k141_1207_187. Rhea 24813, 24814; KEGG R01214; MetaNetX MNXR96230.
- 3-Methyl-2-oxobutanoate + Acetyl-CoA + H2O → 3-Carboxy-3-hydroxy-4-methylpentanoate + Coenzyme A + H+ in the cytosol. 2-isopropylmalate synthase (EC 2.3.3.13), encoded by k141_1694_26 or k141_1694_29. Rhea 21524, 21525; KEGG R01213; MetaNetX MNXR100879.
- 2-Isopropylmaleate + H2O ⇌ 3-Carboxy-3-hydroxy-4-methylpentanoate in the cytosol. 2-isopropylmalate hydratase (EC 4.2.1.33), encoded by k141_1694_27 or k141_1694_28 or (k141_1694_27 and k141_1694_28). Rhea 16293, 16294; KEGG R03968; MetaNetX MNXR100826.
- 3-Methyl-2-oxobutanoate + L-Alanine ⇌ Pyruvate + L-Valine in the cytosol. Valine-pyruvate aminotransferase (EC 2.6.1.66), encoded by k141_1835_59 or k141_2407_186. Rhea 22912, 22913; KEGG R01215; MetaNetX MNXR105217.
- H+ + 2 Pyruvate → (S)-2-Acetolactate + CO2 in the cytosol. Acetolactate synthase (EC 2.2.1.6), encoded by k141_1207_289 or k141_1726_12 or k141_889_79 or (k141_1207_289 and k141_1831_33) or (k141_1726_12 and k141_1831_33). Rhea 25249, 25250; KEGG R00226; MetaNetX MNXR95271.
- (R)-2,3-Dihydroxy-3-methylbutanoate + Nicotinamide adenine dinucleotide phosphate ⇌ (S)-2-Acetolactate + H+ + Nicotinamide adenine dinucleotide phosphate - reduced in the cytosol. Ketol-acid reductoisomerase (2,3-dihydroxy-3-methylbutanoate) (EC 1.1.1.383, 1.1.1.86), encoded by k141_1726_9. Rhea 22068, 22069; KEGG R04439; MetaNetX MNXR97523.
- 2 Isobutyryl-CoA + O2 → 2 2-Methylprop-2-enoyl-CoA + 2 H2O in the cytosol. Acyl CoA dehydrogenase  isobutyryl CoA (EC 1.3.99.2), no gene assigned. MetaNetX MNXR95362.
- (R)-2,3-Dihydroxy-3-methylbutanoate → 3-Methyl-2-oxobutanoate + H2O in the cytosol. Dihydroxy-acid dehydratase (2,3-dihydroxy-3-methylbutanoate) (EC 4.2.1.9), encoded by k141_1726_13. Rhea 24809, 24810; KEGG R04441; MetaNetX MNXR97358.
- 2 methylbutyraldehyde + Nicotinamide adenine dinucleotide - reduced ⇌ H+ + Isobutanol + Nicotinamide adenine dinucleotide in the cytosol. IBHH, encoded by k141_2407_124.
- 3-Carboxy-2-hydroxy-4-methylpentanoate + Nicotinamide adenine dinucleotide → 3-Carboxy-4-methyl-2-oxopentanoate + H+ + Nicotinamide adenine dinucleotide - reduced in the cytosol. 3-isopropylmalate dehydrogenase (EC 1.1.1.85), encoded by k141_1694_25 or k141_1726_5. Rhea 10892, 10893; KEGG R04426; MetaNetX MNXR100878.
- 3-Carboxy-4-methyl-2-oxopentanoate + H+ → 4-Methyl-2-oxopentanoate + CO2 in the cytosol. 2-Oxo-4-methyl-3-carboxypentanoate decarboxylation (EC 1.1.1.85), encoded by k141_1694_25 or k141_1726_5 (can also be spontaneous). Rhea 25078, 25079; KEGG R01652; MetaNetX MNXR102180.
- 3-Carboxy-2-hydroxy-4-methylpentanoate ⇌ 2-Isopropylmaleate + H2O in the cytosol. 3-isopropylmalate dehydratase (EC 4.2.1.33), encoded by k141_1694_27 or k141_1694_28 or (k141_1694_27 and k141_1694_28). Rhea 10676, 10677; KEGG R04001; MetaNetX MNXR100827.
- 3-Methylbutanoic acid + ATP + Coenzyme A → AMP + Isovaleryl-CoA + Diphosphate in the cytosol. Isovaleryl CoA synthetase, encoded by k141_2225_6.
- Flavin adenine dinucleotide oxidized + 2-methylbutanoyl-CoA → Trans-2-Methylbut-2-enoyl-CoA + Flavin adenine dinucleotide reduced + 4 H+ in the cytosol. MB2CFO, encoded by k141_1207_278.
- L-Threonine → 2-Oxobutanoate + Ammonium in the cytosol. L-threonine deaminase (EC 4.3.1.19), encoded by k141_1726_12 or k141_2284_33 or k141_889_19. Rhea 22108, 22109; KEGG R00996; MetaNetX MNXR104714.
- 2-Oxobutanoate + Hydroxy ethyl Thiamin diphosphate → (S)-2-Aceto-2-hydroxybutanoate + Thiamine diphosphate in the cytosol. Isoleucine biosynthesi step i, encoded by k141_1726_12. MetaNetX MNXR105294.

Genes: k141_1559_94, k141_1207_289, k141_1726_12, k141_889_79, k141_1831_33, k141_1726_13, k141_2407_124, k141_1002_24, k141_1694_25, k141_1726_5, k141_1694_27, k141_1694_28, k141_1694_26, k141_1694_29, k141_2225_6, k141_1726_9, k141_1002_59, k141_1207_278, k141_2284_33, k141_889_19, k141_1207_187, k141_1835_59, k141_2407_186

Subsystem: Valine, leucine, and isoleucine metabolism